Path2Models BMID000000140379: Tyrosine metabolism
Organism: Bacillus subtilis (strain BSn5)
15 reactions and 9 genes.
The model assigns no subsystems; reactions are grouped by the KEGG pathway of their KEGG reaction, so a group may be only a fragment of its pathway. Arrows are two-way because the pipeline did not curate directions.

1. Succinate-semialdehyde:NADP+ oxidoreductase (MNXR4910_i), EC 1.2.1.16, 1.2.1.79
   2 H(+) + succinate(2-) + NADPH <=> 4-oxobutanoate + H2O + NADP(+)  (intracellular)
   Genes: BSn5_13560 or MetaCyc_GHCY_2764_MONOMER
   KEGG R00714

2. Succinate-semialdehyde:NAD+ oxidoreductase (MNXR4909_i), EC 1.2.1.16, 1.2.1.24
   2 H(+) + NADH(2-) + succinate(2-) <=> 4-oxobutanoate + H2O + NAD(+)  (intracellular)
   Genes: BSn5_13560
   KEGG R00713

3. 3,4-dihydroxyphenylethyleneglycol:NAD+ oxidoreductase (MNXR111_i), EC 1.1.1.1
   3,4-dihydroxyphenylethyleneglycol + NAD(+) <=> H(+) + NADH(2-) + 3,4-dihydroxymandelaldehyde  (intracellular)
   Genes: BSn5_04190
   KEGG R04880

4. 4-[(1R)-2-Amino-1-hydroxyethyl]-1,2-benzenediol:oxygen oxidoreductase(deaminating)(flavin-containing) (MNXR54918_i), EC 1.4.3.4
   H(+) + H2O + dioxygen + noradrenaline <=> H(+) + NH4(+) + 3,4-dihydroxymandelaldehyde + hydrogen peroxide  (intracellular)
   Genes: BSn5_00840 or MetaCyc_GHCY_166_MONOMER
   KEGG R02532

5. 4-[(1R)-1-Hydroxy-2-(methylamino)ethyl]-1,2-benzenediol:oxygen oxidoreductase(deaminating)(flavin-containing) (MNXR54917_i), EC 1.4.3.4
   H2O + R-adrenaline + dioxygen <=> 3,4-dihydroxymandelaldehyde + hydrogen peroxide + methylammonium  (intracellular)
   Genes: BSn5_00840 or MetaCyc_GHCY_166_MONOMER
   KEGG R02919

6. L-Metanephrine:oxygen oxidoreductase (deaminating) (flavin-containing) (MNXR56292_i), EC 1.4.3.4
   H(+) + H2O + dioxygen + Metanephrine <=> H(+) + 3-methoxy-4-hydroxyphenylglycolaldehyde + hydrogen peroxide + methylammonium  (intracellular)
   Genes: BSn5_00840 or MetaCyc_GHCY_166_MONOMER
   KEGG R04894

7. L-Normetanephrine:oxygen oxidoreductase (deaminating) (copper-containing) (MNXR55694_i), EC 1.4.3.4
   H2O + dioxygen + L-Normetanephrine <=> NH4(+) + 3-methoxy-4-hydroxyphenylglycolaldehyde + hydrogen peroxide  (intracellular)
   Genes: BSn5_00840 or MetaCyc_GHCY_166_MONOMER
   KEGG R04893

8. 4-(2-Aminoethyl)-1,2-benzenediol:oxygen oxidoreductase(deaminating)(flavin-containing) (MNXR222_i), EC 1.4.3.21, 1.4.3.4, 1.4.3.6, 1.4.9.2
   H2O + dopamine + dioxygen <=> 3,4-dihydroxyphenylacetaldehyde + NH4(+) + hydrogen peroxide  (intracellular)
   Genes: BSn5_00840 or MetaCyc_GHCY_166_MONOMER
   KEGG R04300

9. 3-Methoxytyramine:oxygen oxidoreductase (deaminating) (copper-containing) (MNXR179_i), EC 1.4.3.4
   H2O + 3-methoxytyramine + dioxygen <=> NH4(+) + hydrogen peroxide + (4-hydroxy-3-methoxyphenyl)acetaldehyde  (intracellular)
   Genes: BSn5_00840
   KEGG R04890

10. Tyramine:oxygen oxidoreductase(deaminating)(flavin-containing) (MNXR5174_i), EC 1.4.3.21, 1.4.3.22, 1.4.3.4, 1.4.3.6, 1.4.9.2
   H2O + dioxygen + tyramine <=> NH4(+) + hydrogen peroxide + (4-hydroxyphenyl)acetaldehyde  (intracellular)
   Genes: BSn5_00840
   KEGG R02382

11. L-Tyrosine:oxygen oxidoreductase (deaminating) (MNXR14134_i), EC 1.4.3.2
   H(+) + H2O + dioxygen + L-tyrosine zwitterion <=> H(+) + NH4(+) + 3-(4-hydroxyphenyl)pyruvate + hydrogen peroxide  (intracellular)
   Genes: BSn5_01660 or BSn5_01785 or BSn5_16665
   KEGG R00729

12. L-tyrosine:2-oxoglutarate aminotransferase (MNXR32524_i), EC 2.6.1.1, 2.6.1.5, 2.6.1.57, 2.6.1.9
   2-oxoglutarate + L-tyrosine zwitterion <=> 3-(4-hydroxyphenyl)pyruvate + L-glutamate  (intracellular)
   Genes: BSn5_01660 or BSn5_16665 or BSn5_01785
   KEGG R00734

13. L-tyrosine:pyruvate aminotransferase (MNXR18726_i), EC 2.6.1.58
   pyruvate + L-tyrosine zwitterion <=> 3-(4-hydroxyphenyl)pyruvate + L-alanine zwitterion  (intracellular)
   Genes: BSn5_01660 or BSn5_01785 or BSn5_16665
   KEGG R09254

14. 4-hydroxyphenylacetate,NADH:oxygen oxidoreductase (3-hydroxylating) (MNXR10295_i), EC 1.14.14.9
   H2O + (3,4-dihydroxyphenyl)acetate + NAD(+) <=> H(+) + NADH(2-) + dioxygen + 4-hydroxyphenylacetate  (intracellular)
   Genes: BSn5_00675
   KEGG R02698

15. 3-Hydroxyphenylacetate,NADH:oxygen oxidoreductase (3-hydroxylating) (MNXR15304_i), EC 1.14.14.9
   H2O + (3,4-dihydroxyphenyl)acetate + NAD(+) <=> H(+) + NADH(2-) + 3-hydroxyphenylacetate + dioxygen  (intracellular)
   Genes: BSn5_00675
   KEGG R03299